A KEGG organism pathway
Organism: Rhodococcus rhodochrous (Prokaryotes > Bacteria > Actinomycetota > Rhodococcus)
Projected from a reference pathway through KEGG orthologs, so not all of it need apply to this organism.

## Reaction sequence 1
1) Sulfate => Adenylyl sulfate. ATP + Sulfate <=> Diphosphate + Adenylyl sulfate (R00529, EC 2.7.7.4). Catalysed by bifunctional enzyme CysN/CysC: cysNC_1 (4535765_01671); sulfate adenylyltransferase subunit 1: cysNC_2 (4535765_03116); sulfate adenylyltransferase subunit 2: cysD_1 (4535765_01670), cysD_2 (4535765_03115).
2) Adenylyl sulfate => 3'-Phosphoadenylyl sulfate. ATP + Adenylyl sulfate <=> ADP + 3'-Phosphoadenylyl sulfate (R00509, EC 2.7.1.25). Catalysed by bifunctional enzyme CysN/CysC: cysNC_1.
3) 3'-Phosphoadenylyl sulfate => Sulfite. Thioredoxin + 3'-Phosphoadenylyl sulfate <=> Thioredoxin disulfide + Sulfite + Adenosine 3',5'-bisphosphate (R02021, EC 1.8.4.8). Catalysed by phosphoadenosine phosphosulfate reductase: cysH (4535765_03114).
4) Sulfite => Hydrogen sulfide. Hydrogen sulfide + 3 NADP+ + 3 H2O <=> Sulfite + 3 NADPH + 3 H+ (R00858, EC 1.8.1.2). Catalysed by sulfite reductase (NADPH) flavoprotein alpha-component: cysJ (4535765_01614), narB_2 (4535765_04906). Alternatively: Hydrogen sulfide + 6 Oxidized ferredoxin + 3 H2O <=> Sulfite + 6 Reduced ferredoxin + 6 H+ (R00859, EC 1.8.7.1). Catalysed by sulfite reductase (ferredoxin): sir (4535765_03113).

## Further reactions
- Hydrogen sulfide => L-Cysteine. O-Acetyl-L-serine + Hydrogen sulfide <=> L-Cysteine + Acetate (R00897, EC 2.5.1.47). Catalysed by cysteine synthase: cysK (4535765_03667), cysK_M (4535765_04218).

The pathway described above: Sulfur cycle - Rhodococcus rhodochrous
KEGG pathway rrt01320
Class: Pathway map

Sulfur is one of the six most common chemical elements CHNOPS that constitute living organisms. This map shows a biogeochemical cycle of sulfur compounds and how different microorganisms are responsible for chemical transformations under different environments including atmospheric, hydrospheric and lithospheric environments. Details of chemical reactions and responsible enzymes are shown in map00920 for Sulfur metabolism. Here chemical transformations are represented by KEGG modules, including sulfur reduction from elemental sulfur to hydrogen sulfide by sulfur-reducing bacteria and archaea, sulfide oxidation from hydrogen sulfide to elemental sulfur by sulfur-oxidizing phototrophs, sulfur oxidataion from thiosulfate to sulfate by sulfur-oxidizing chemotrophs, dissimilatory sulfate reduction by sulfate-reducing bacteria and archaea, and assimilatory sulfate reduction by both prokaryotes and eukaryotes excluding animals.

## Modules complete in this genome
- Cysteine biosynthesis, serine => cysteine (M00021)
- Assimilatory sulfate reduction, sulfate => H2S (M00176)
